Purine metabolism in Kluyveromyces marxianus
Subsystem of The Consensus Genome-Scale Metabolic Model of Kluyveromyces marxianus (LabFisUFV/KmarxianusEthanol), a genome-scale metabolic model of Kluyveromyces marxianus. It holds 12 reactions and 14 genes.

reaction | equation | compartment | EC | gene rule | PMID
ATP diphosphate-lyase (cyclizing; 3',5'-cyclic-AMP-forming) | ATP => 3,5-cyclic AMP + diphosphate | cytoplasm | 4.6.1.1 | COBRAProtein206 | -
ATP:AMP phosphotransferase | AMP + ATP => 2 ADP | cytoplasm | 2.7.4.3 | COBRAProtein31 or COBRAProtein32 | -
AMP aminohydrolase | AMP + H+ + H2O => ammonium + IMP | cytoplasm | 3.5.4.6, 3.5.4.17 | COBRAProtein66 | -
IMP:NAD+ oxidoreductase | H2O + IMP + NAD <=> H+ + NADH + xanthosine-5-phosphate | cytoplasm | 1.1.1.205 | COBRAProtein452 | -
Xanthosine-5'-phosphate:ammonia ligase (AMP-forming) | ammonium + ATP + xanthosine-5-phosphate => AMP + diphosphate + GMP + 2 H+ | cytoplasm | 6.3.4.1, 6.3.5.2 | COBRAProtein391 | -
ATP:GMP phosphotransferase | ATP + GMP => ADP + GDP | cytoplasm | 2.7.4.8 | COBRAProtein394 | -
GTP:pyruvate 2-O-phosphotransferase | GDP + 2 H+ + phosphoenolpyruvate => GTP + pyruvate | cytoplasm | 2.7.1.40 | COBRAProtein155 | -
ATP:dAMP phosphotransferase | ATP + dAMP <=> ADP + dADP | cytoplasm | 2.7.4.3, 2.7.4.11 | COBRAProtein31 or COBRAProtein32 or COBRAProtein283 | -
2'-Deoxyadenosine 5'-triphosphate:oxydized-thioredoxin 2'-oxidoreductase | ATP + TRX1 => dATP + H2O + TRX1 disulphide | cytoplasm | 1.17.4.2 | COBRAProtein926 | -
2'-Deoxyguanosine 5'-triphosphate:oxydized-thioredoxin 2'-oxidoreductase | GTP + TRX1 => dGTP + H2O + TRX1 disulphide | cytoplasm | 1.17.4.2 | COBRAProtein926 | -
2'-Deoxyguanosine 5'-triphosphate diphosphohydrolase | dGTP + H2O => dGMP + diphosphate + 2 H+ | cytoplasm | 3.6.1.19 | COBRAProtein350 or COBRAProtein400 or COBRAProtein987 | -
Xanthosine:orthophosphate ribosyltransferase | phosphate + xanthosine => 9H-xanthine + alpha-D-ribose 1-phosphate | cytoplasm | 2.4.2.1, 2.4.2.- | COBRAProtein751 | -

Genes: COBRAProtein206, COBRAProtein31, COBRAProtein32, COBRAProtein66, COBRAProtein394, COBRAProtein155, COBRAProtein452, COBRAProtein391, COBRAProtein283, COBRAProtein350, COBRAProtein400, COBRAProtein987, COBRAProtein926, COBRAProtein751